SRR9275519.asm1 (Gibbons-Lab/2021_microbiome_course_data): Central Metabolism
Organism: an organism or community that the file does not name
3 reactions and 4 genes.
The model file names no subsystems; reactions are grouped by the subsystem or pathway that their identifiers have in BiGG, VMH, KEGG or MetaCyc, so a group may be only a fragment of its pathway.

1. 1,3-propanediol dehydrogenase, EC 1.1.1.202
   3-Hydroxypropanal + H+ + Nicotinamide adenine dinucleotide - reduced ⇌ 1,3-Propanediol + Nicotinamide adenine dinucleotide  (cytosol)
   Genes: k141_45_137
   Rhea 23188, 23189; KEGG R03119; MetaNetX MNXR94691

2. Fumarate reductase / succinate dehydrogenase (irreversible) (periplasmic, membrane potential dissipating)
   2 H+ [periplasm] + Menaquinone 8 [cytosol] + Succinate [cytosol] → Fumarate [cytosol] + 2 H+ [cytosol] + Menaquinol 8 [cytosol]
   Genes: k141_20_64 and k141_20_65
   MetaNetX MNXR99638

3. Pyruvate,phosphate dikinase., EC 2.7.9.1
   ATP + Phosphate + Pyruvate → AMP + H+ + Phosphoenolpyruvate + Diphosphate  (cytosol)
   Genes: k141_45_363
   Rhea 10756, 10757; KEGG R00206; MetaNetX MNXR103107

Genes: k141_45_137, k141_20_64, k141_20_65, k141_45_363